Caprolactam degradation in Shewanella loihica (strain ATCC BAA-1088 / PV-4)
Subsystem of Path2Models BMID000000140470, a genome-scale metabolic model of Shewanella loihica (strain ATCC BAA-1088 / PV-4). It holds 3 reactions and 4 genes.
The model assigns no subsystems; reactions are grouped by the KEGG pathway of their KEGG reaction, so a group may be only a fragment of its pathway. Arrows are two-way because the pipeline did not curate directions.

1. (S)-3-hydroxyacyl-CoA:NAD+ oxidoreductase (MNXR60328_i), EC 1.1.1.157, 1.1.1.35
   H(+) + NADH(2-) + 3-oxoadipyl-CoA(5-) ⇌ 3-hydroxyadipyl-CoA + NAD(+)  (intracellular)
   Genes: Shew_0019 or Shew_2425 or MetaCyc_GHQJ_2956_MONOMER
   KEGG R06941

2. (3S)-3-hydroxyacyl-CoA hydro-lyase (MNXR60329_i), EC 4.2.1.17
   H2O + 2,3-didehydroadipoyl-CoA ⇌ 3-hydroxyadipyl-CoA  (intracellular)
   Genes: Shew_0019 or Shew_2425
   KEGG R06942

3. 6-oxohexanoate:NADP oxidoreductase (MNXR6968_i), EC 1.2.1.4, 1.2.1.63
   H2O + NADP(+) + 6-oxohexanoate ⇌ 2 H(+) + adipate(2-) + NADPH  (intracellular)
   Genes: Shew_2364
   KEGG R05099